Streptomycin biosynthesis in Ligilactobacillus salivarius
Subsystem of 1624.699 (emmamglass/ProbioticsAndWomensHealth), a genome-scale metabolic model of Ligilactobacillus salivarius. It holds 6 reactions and 9 genes.
The model file names no subsystems; reactions are grouped by the subsystem or pathway that their identifiers have in BiGG, VMH, KEGG or MetaCyc, so a group may be only a fragment of its pathway.
The model names genes by KEGG entries, such as lsl:LSL_0552. These are probably homologs, not this organism's own genes.

1. Hexokinase (rxn34232_c), EC 2.7.1.1, 2.7.1.2
   ATP + D-Glucose <-> D-glucose-6-phosphate + ADP + H+  (cytosol)
   Genes: lsl:LSL_0552 or sale:EPH95_14870 or pfg:AB870_16915 or pnr:AT302_01195

2. Dttp:Alpha-D-Glucose-1-Phosphate Thymidylyltransferase (rxn33715_c), EC 2.7.7.24
   Glucose-1-phosphate + TTP <-> PPi + dTDPglucose  (cytosol)
   Genes: lsl:LSL_1572

3. Dtdp-Glucose 4,6-Dehydratase (rxn33182_c), EC 4.2.1.46
   dTDPglucose -> dTDP-4-oxo-6-deoxy-D-glucose + H2O  (cytosol)
   Genes: lsl:LSL_1570

4. dTDP-4-dehydro-6-deoxy-D-glucose 3,5-epimerase (rxn02000_c), EC 5.1.3.13
   dTDP-4-oxo-6-deoxy-D-glucose <-> dTDP-4-oxo-L-rhamnose  (cytosol)
   Genes: lsi:HN6_01320

5. Dtdp-4-Dehydrorhamnose Reductase (rxn32259_c), EC 1.1.1.133
   NADPH + H+ + dTDP-4-oxo-L-rhamnose <-> dTDP-rhamnose + NADP  (cytosol)
   Genes: lsl:LSL_1569

6. Myo-Inositol-1(Or 4)-Monophosphatase (rxn28001_c), EC 3.1.3.25
   Inositol 3-phosphate + H2O -> Phosphate + L-Inositol  (cytosol)
   Genes: lsl:LSL_0652

Genes: lsl:LSL_0552, sale:EPH95_14870, pfg:AB870_16915, pnr:AT302_01195, lsl:LSL_1570, lsi:HN6_01320, lsl:LSL_1572, lsl:LSL_1569, lsl:LSL_0652